908937.9 (emmamglass/PATHGENN): genome-scale metabolic model of Prevotella dentalis DSM 3688
File 908937.9.sbml in the GitHub repository emmamglass/PATHGENN.

The model has 1077 reactions, 1127 metabolites and 858 genes. Metabolites by compartment: cytosol 1079, extracellular 48.
The model file names no subsystems; reactions are grouped by the subsystem or pathway that their identifiers have in BiGG, VMH, KEGG or MetaCyc, so a group may be only a fragment of its pathway.

Subsystems (reactions, genes):
- Reactions with no subsystem: 137, 166
- Purine metabolism: 78, 90
- Pyrimidine metabolism: 61, 67
- Exchange and demand reactions: 49, 0
- Fatty acid biosynthesis: 44, 17
- Transport: 44, 0
- Glycolysis / Gluconeogenesis: 23, 34
- Cysteine and methionine metabolism: 22, 30
- Arginine and proline metabolism: 22, 20
- Galactose metabolism: 21, 36
- Ubiquinone and other terpenoid-quinone biosynthesis: 21, 23
- Glycine, serine and threonine metabolism: 20, 24
- Aminoacyl-tRNA biosynthesis: 19, 23
- Pentose and glucuronate interconversions: 18, 24
- Starch and sucrose metabolism: 18, 42
- Amino sugar and nucleotide sugar metabolism: 18, 35
- Phenylalanine, tyrosine and tryptophan biosynthesis: 18, 22
- Porphyrin and chlorophyll metabolism: 17, 17
- Valine, leucine and isoleucine biosynthesis: 17, 9
- Folate biosynthesis: 16, 14
- Fructose and mannose metabolism: 16, 26
- Lipopolysaccharide biosynthesis: 15, 17
- One carbon pool by folate: 15, 10
- Glycerophospholipid metabolism: 14, 10
- Nicotinate and nicotinamide metabolism: 14, 18
- Pentose phosphate pathway: 13, 14
- Valine, leucine and isoleucine degradation: 13, 7
- Alanine, aspartate and glutamate metabolism: 13, 21
- Phenylalanine metabolism: 12, 16
- Terpenoid backbone biosynthesis: 11, 10
- Histidine metabolism: 11, 10
- Pyruvate metabolism: 10, 11
- Riboflavin metabolism: 10, 8
- Lysine biosynthesis: 9, 10
- Pantothenate and CoA biosynthesis: 9, 8
- Drug metabolism - other enzymes: 9, 11
- Vitamin B6 metabolism: 9, 7
- Citrate cycle (TCA cycle): 9, 11
- Selenocompound metabolism: 8, 26
- Methane metabolism: 8, 9
- Thiamine metabolism: 7, 13
- Peptidoglycan biosynthesis: 7, 15
- Sphingolipid metabolism: 6, 29
- Glucosinolate biosynthesis: 6, 1
- Inositol phosphate metabolism: 6, 4
- Glyoxylate and dicarboxylate metabolism: 6, 12
- Chlorocyclohexane and chlorobenzene degradation: 6, 2
- Streptomycin biosynthesis: 5, 8
- Glycerolipid metabolism: 5, 13
- Propanoate metabolism: 5, 5
- Primary bile acid biosynthesis: 5, 1
- Fatty Acid Degradation: 4, 2
- Glutathione metabolism: 4, 8
- Lipoic acid metabolism: 4, 2
- Toluene degradation: 4, 2
- D-Alanine metabolism: 3, 5
- fatty acid beta-oxidation II (peroxisome): 3, 2
- Nitrogen metabolism: 3, 8
- Nitrotoluene degradation: 3, 1
- Biotin metabolism: 3, 2
- Monoterpenoid biosynthesis: 3, 1
- D-Glutamine and D-glutamate metabolism: 3, 3
- Cyanoamino acid metabolism: 2, 8
- Phenylpropanoid biosynthesis: 2, 9
- Butirosin and neomycin biosynthesis: 2, 3
- Tryptophan metabolism: 2, 2
- Carbon fixation in photosynthetic organisms: 2, 3
- Caprolactam degradation: 2, 3
- Aminobenzoate degradation: 2, 2
- Arachidonic acid metabolism: 2, 4
- dTDP-3-acetamido-alpha-D-fucose biosynthesis: 2, 2
- Phosphonate and phosphinate metabolism: 2, 2
- Taurine and hypotaurine metabolism: 2, 2
- Sulfur metabolism: 2, 2
- Fluorobenzoate degradation: 2, 1
- Ascorbate and aldarate metabolism: 2, 2
- Tropane, piperidine and pyridine alkaloid biosynthesis: 2, 0
- Biosynthesis of unsaturated fatty acids: 1, 5
- Kdo transfer to lipid IVA III (Chlamydia): 1, 2
- enterobacterial common antigen biosynthesis: 1, 3
- lactose degradation II: 1, 15
- Carotenoid biosynthesis: 1, 2
- Tyrosine metabolism: 1, 1
- Glycosphingolipid biosynthesis - ganglio series: 1, 5
- Penicillin and cephalosporin biosynthesis: 1, 2
- beta-alanine biosynthesis II: 1, 2
- Benzoate degradation: 1, 2
- beta-Alanine metabolism: 1, 1
- pyruvate fermentation to acetate and lactate I: 1, 1
- superpathway of cytosolic glycolysis (plants), pyruvate dehydrogenase and TCA cycle: 1, 1
- molybdenum cofactor biosynthesis: 1, 2
- N-Glycan biosynthesis: 1, 4
- Zeatin biosynthesis: 1, 2
- Chloroalkane and chloroalkene degradation: 1, 2
- Styrene degradation: 1, 1
- superpathway of seleno-compound metabolism: 1, 2
- Biosynthesis of ansamycins: 1, 1
- Steroid degradation: 1, 1
- Biosynthesis of type II polyketide products: 1, 1
- Limonene and pinene degradation: 1, 1
- superpathway of (Kdo)2-lipid A biosynthesis: 1, 1
- Rapoport-Luebering glycolytic shunt: 1, 1
- pyruvate to cytochrome bo oxidase electron transfer: 1, 0
- superpathway of fatty acid biosynthesis II (plant): 1, 0
- Steroid biosynthesis: 1, 0
- superpathway of coenzyme A biosynthesis III (mammals): 1, 0
- superpathway of branched chain amino acid biosynthesis: 1, 0
- superpathway of L-arginine, putrescine, and 4-aminobutanoate degradation: 1, 0
- lovastatin biosynthesis: 1, 0
- Lysine degradation: 1, 0
- superpathway of chorismate metabolism: 1, 0
- iron reduction and absorption: 1, 0

Biomass reaction Biomass Reaction: 0.4 Protein biosynthesis + 0.15 RNA transcription + 0.05 DNA replication + 0.05 Lipid + 0.2 Cofactor Pool + 20 H2O + 20 ATP => Biomass + 20 ADP + 20 Phosphate